Cardiolipin Biosynthesis CL(8:0/15:0/16:0/i-24:0) (SMP0310830)

Organism: Mus musculus
Category: Metabolite Pathway / Metabolic

Description
Cardiolipin (CL) is an important component of the inner mitochondrial membrane where it constitutes about 20% of the total lipid composition. It is essential for the optimal function of numerous enzymes that are involved in mitochondrial energy metabolism (Wikipedia). Cardiolipin biosynthesis occurs mainly in the mitochondria, but there also exists an alternative synthesis route for CDP-diacylglycerol that takes place in the endoplasmic reticulum. This second route may supplement this pathway. All membrane-localized enzymes are coloured dark green in the image. First, dihydroxyacetone phosphate (or glycerone phosphate) from glycolysis is used by the cytosolic enzyme glycerol-3-phosphate dehydrogenase [NAD(+)] to synthesize sn-glycerol 3-phosphate. Second, the mitochondrial outer membrane enzyme glycerol-3-phosphate acyltransferase esterifies an acyl-group to the sn-1 position of sn-glycerol 3-phosphate to form 1-acyl-sn-glycerol 3-phosphate (lysophosphatidic acid or LPA). Third, the enzyme 1-acyl-sn-glycerol-3-phosphate acyltransferase converts LPA into phosphatidic acid (PA or 1,2-diacyl-sn-glycerol 3-phosphate) by esterifying an acyl-group to the sn-2 position of the glycerol backbone. PA is then transferred to the inner mitochondrial membrane to continue cardiolipin synthesis. Fourth, magnesium-dependent phosphatidate cytidylyltransferase catalyzes the conversion of PA into CDP-diacylglycerol. Fifth, CDP-diacylglycerol--glycerol-3-phosphate 3-phosphatidyltransferase synthesizes phosphatidylglycerophosphate (PGP). Sixth, phosphatidylglycerophosphatase and protein-tyrosine phosphatase dephosphorylates PGP to form phosphatidylglycerol (PG). Last, cardiolipin synthase catalyzes the synthesis of cardiolipin by transferring a phosphatidyl group from a second CDP-diacylglycerol to PG. It requires a divalent metal cation cofactor.

Proteins
Glycerol-3-phosphate dehydrogenase [NAD(+)], cytoplasmic (Gpd1, P13707); Glycerol-3-phosphate dehydrogenase [NAD(+)], cytoplasmic (Gpd1, Q5DTS5); 1-Acyl-sn-glycerol-3-phosphate acyltransferase epsilon (Agpat5, Q9D1E8); 1-acyl-sn-glycerol-3-phosphate acyltransferase epsilon (Agpat5, Q8CGN6); Phosphatidate cytidylyltransferase 2 (Cds2, Q99L43); Phosphatidate cytidylyltransferase 2 (Cds2, Q6NSU1); CDP-diacylglycerol--glycerol-3-phosphate 3-phosphatidyltransferase, mitochondrial (Pgs1, Q8BHF7); CDP-diacylglycerol--glycerol-3-phosphate 3-phosphatidyltransferase, mitochondrial (Pgs1, Q8R4R7); Phosphatidylglycerophosphatase and protein-tyrosine phosphatase 1 (Ptpmt1, Q66GT5); Phosphatidylglycerophosphatase and protein-tyrosine phosphatase 1 (Ptpmt1, Q9D622); Glycerol-3-phosphate acyltransferase; Cardiolipin synthase

Genes in the diagram
Gpam, Crls1

Metabolites
Coenzyme A; Cytidine monophosphate; Cytidine triphosphate; Dihydroxyacetone phosphate; Glycerol 3-phosphate; Hydrogen Ion; LysoPA(8:0/0:0); NAD; NADH; Octanoyl-CoA; PA(8:0/15:0); Pentadecanoyl-CoA; PG(16:0/16:0); Phosphate; Pyrophosphate; Water

Reactions among these elements
1. Dihydroxyacetone phosphate + NADH => Glycerol 3-phosphate + NAD; catalysed by Glycerol-3-phosphate dehydrogenase [NAD(+)], cytoplasmic (Gpd1)
2. Octanoyl-CoA + Glycerol 3-phosphate => Coenzyme A + LysoPA(8:0/0:0); catalysed by Glycerol-3-phosphate acyltransferase (Gpam)
3. LysoPA(8:0/0:0) + Pentadecanoyl-CoA => Coenzyme A + PA(8:0/15:0); catalysed by 1-Acyl-sn-glycerol-3-phosphate acyltransferase epsilon

References
PMID 3027100, PMID 3755721, PMID 3015943, PMID 1721057, PMID 16682971, PMID 16141072